AGORA2 Streptococcus pneumoniae 2061617: Phenylalanine metabolism
Organism: Streptococcus pneumoniae 2061617
11 reactions and 12 genes.

reaction | equation | compartment | EC | gene rule | PMID
DDPA: 3-deoxy-D-arabino-heptulosonate 7-phosphate synthetase | D-Erythrose 4-phosphate + H2O + Phosphoenolpyruvate -> 2-Dehydro-3-deoxy-D-arabino-heptonate 7-phosphate + phosphate | cytosol | 4.1.2.15 | unknown genes and (AMCSP02_RS10875 or AMCSP02_RS10880) | -
DHQS: 3-dehydroquinate synthase | 2-Dehydro-3-deoxy-D-arabino-heptonate 7-phosphate -> 3-Dehydroquinate + phosphate | cytosol | 4.2.3.4 | AMCSP02_RS09490 | -
DHQTi: 3-dehydroquinate dehydratase, irreversible | 3-Dehydroquinate -> 3-Dehydroshikimate + H2O | cytosol | 4.2.1.10 | AMCSP02_RS09500 | -
SHK3Dr: shikimate dehydrogenase | 3-Dehydroshikimate + H+ + NADPH <-> NADP+ + Shikimate | cytosol | 1.1.1.25 | AMCSP02_RS09495 | -
SHKK: shikimate kinase | ATP + Shikimate -> ADP + H+ + Shikimate 5-phosphate | cytosol | 2.7.1.71 | 914130.3.1304_1.peg | -
PSCVT: 3-phosphoshikimate 1-carboxyvinyltransferase | Phosphoenolpyruvate + Shikimate 5-phosphate <-> 5-O-(1-Carboxyvinyl)-3-phosphoshikimate + phosphate | cytosol | 2.5.1.19 | 914130.3.1305.peg | -
CHORS: chorismate synthase | 5-O-(1-Carboxyvinyl)-3-phosphoshikimate -> chorismate + phosphate | cytosol | 4.2.3.5 | 914130.3.1308.peg | -
CHORM: chorismate mutase | chorismate -> Prephenate | cytosol | 5.4.99.5 | 914130.3.1278_10.peg | -
LARGNAT: L-arogenate:2-oxoglutarate aminotransferase | L-Arogenate + Oxaloacetate <-> L-aspartate + Prephenate | cytosol | 2.6.1.57 | 914130.3.1458_21.peg or 914130.3.84_18.peg | -
PPNDH: prephenate dehydratase | H+ + Prephenate -> CO2 + H2O + keto-phenylpyruvate | cytosol | 4.2.1.51 | 914130.3.1303_13.peg | -
PHETA1: Phenylalanine Transaminase | 2-Oxoglutarate + L-phenylalanine <-> L-glutamate + keto-phenylpyruvate | cytosol | 2.6.1.1, 2.6.1.42, 2.6.1.5, 2.6.1.57, 2.6.1.58, 2.6.1.9 | 914130.3.1458_21.peg or 914130.3.84_18.peg | -